Carotenoid biosynthesis in Anabaena cylindrica (strain ATCC 27899 / PCC 7122)
Subsystem of Path2Models BMID000000142405, a genome-scale metabolic model of Anabaena cylindrica (strain ATCC 27899 / PCC 7122). It holds 24 reactions and 10 genes.
The model assigns no subsystems; reactions are grouped by the KEGG pathway of their KEGG reaction, so a group may be only a fragment of its pathway. Arrows are two-way because the pipeline did not curate directions.

1. R07858
   Isorenieratene <=> beta-Isorenieratene  (intracellular)
   Genes: Anacy_0004

2. R07857
   all-trans-beta-carotene <=> beta-Isorenieratene  (intracellular)
   Genes: Anacy_0004

3. R07554, EC 1.14.13.-
   (2'S)-Deoxymyxol 2'-(2,4-di-O-methyl-alpha-L-fucoside) <=> myxol-2'-dimethyl-fucoside  (intracellular)
   Genes: Anacy_4917

4. R07556, EC 1.14.13.-
   (2'S)-Deoxymyxol 2'-alpha-L-fucoside <=> myxol-2' fucoside  (intracellular)
   Genes: Anacy_4917

5. carotenoid beta-end group lyase (decyclizing), EC 5.5.1.19
   lycopene <=> gamma-carotene  (intracellular)
   Genes: Anacy_0335 or Anacy_2266

6. R07541
   gamma-carotene <=> Chlorobactene  (intracellular)
   Genes: Anacy_0004

7. carotenoid beta-end group lyase (decyclizing), EC 5.5.1.19
   all-trans-beta-carotene <=> gamma-carotene  (intracellular)
   Genes: Anacy_0335 or Anacy_2266

8. Geranylgeranyl-diphosphate:geranylgeranyl-diphosphate geranylgeranyltransferase, EC 2.5.1.32, 2.5.1.99
   2 Geranylgeranyl diphosphate <=> diphosphate(3-) + (1R,2R,3R)-prephytoene diphosphate  (intracellular)
   Genes: Anacy_3874

9. prephytoene diphosphate:geranylgeranyl-diphosphate geranylgeranyltransferase, EC 2.5.1.32
   diphosphate(3-) + 15-cis-phytoene <=> (1R,2R,3R)-prephytoene diphosphate  (intracellular)
   Genes: Anacy_3874

10. prephytoene diphosphate:geranylgeranyl-diphosphate geranylgeranyltransferase, EC 2.5.1.32, 2.5.1.99
   diphosphate(3-) + all-trans-phytoene <=> (1R,2R,3R)-prephytoene diphosphate  (intracellular)
   Genes: Anacy_3874

11. farnesyl-diphosphate:farnesyl-diphosphate farnesyltransferase, EC 2.5.1.-, 2.5.1.103, 2.5.1.21, 2.5.1.96
   2 Farnesyl diphosphate <=> diphosphate(3-) + presqualene diphosphate  (intracellular)
   Genes: Anacy_0443 or Anacy_3489

12. 9,9'-dicis-zeta-carotene:quinone oxidoreductase, EC 1.3.5.6
   a quinone + 9,9'-di-cis-zeta-carotene <=> a quinol + 7,9,9'-tri-cis-neurosporene  (intracellular)
   Genes: Anacy_2337

13. 7,9,9'-tricis-neurosporene:quinone oxidoreductase, EC 1.3.5.6
   a quinone + 7,9,9'-tri-cis-neurosporene <=> 7,7',9,9'-tetra-cis-lycopene + a quinol  (intracellular)
   Genes: Anacy_2337

14. 7,9,7',9'-tetracis-lycopene cis-trans-isomerase, EC 5.2.1.13
   lycopene <=> 7,7',9,9'-tetra-cis-lycopene  (intracellular)
   Genes: Anacy_1840

15. beta-cryptoxanthin,NADH:oxygen 3'-oxidoreductase, EC 1.14.13.129
   H2O + zeaxanthin + NAD(+) <=> H(+) + NADH(2-) + beta-cryptoxanthin + dioxygen  (intracellular)
   Genes: Anacy_4917

16. beta-carotene,NADH:oxygen 3-oxidoreductase, EC 1.14.13.129
   beta-cryptoxanthin + H2O + NAD(+) <=> H(+) + NADH(2-) + dioxygen + all-trans-beta-carotene  (intracellular)
   Genes: Anacy_4917

17. echinenone,NADH:oxygen 3'-oxidoreductase, EC 1.14.13.129
   H2O + 3'-hydroxyechinenone + NAD(+) <=> H(+) + NADH(2-) + echinenone + dioxygen  (intracellular)
   Genes: Anacy_4917

18. alpha-carotene,NADH:oxygen 3-oxidoreductase, EC 1.14.13.129
   H2O + NAD(+) + zeinoxanthin <=> H(+) + NADH(2-) + alpha-carotene + dioxygen  (intracellular)
   Genes: Anacy_4917

19. Neurosporene, hydrogen-donor:oxygen oxidoreductase, EC 1.3.5.6, 1.3.99.26, 1.3.99.30, 1.3.99.31
   2 H2O + lycopene + an oxidized electron acceptor <=> AH2 + dioxygen + neurosporene  (intracellular)
   Genes: Anacy_2337

20. zeta-Carotene, hydrogen-donor:oxygen oxidoreductase, EC 1.3.5.6, 1.3.99.26, 1.3.99.28, 1.3.99.30, 1.3.99.31
   2 H2O + an oxidized electron acceptor + neurosporene <=> all-trans-zeta-carotene + AH2 + dioxygen  (intracellular)
   Genes: Anacy_2337

21. 15-cis-phytoene:acceptor oxidoreductase, EC 1.3.5.5, 1.3.99.-, 1.3.99.28, 1.3.99.29, 1.3.99.30, 1.3.99.31
   all-trans-zeta-carotene + AH2 <=> all-trans-phytofluene + an oxidized electron acceptor  (intracellular)
   Genes: Anacy_3875

22. 15-cis-phytoene:plastoquinone oxidoreductase, EC 1.3.5.5
   all-trans-phytofluene + AH2 <=> all-trans-phytoene + an oxidized electron acceptor  (intracellular)
   Genes: Anacy_3875

23. 15-cis-phytoene:plastoquinone oxidoreductase, EC 1.3.5.5
   15-cis-phytoene + Plastoquinone <=> 15,9'-di-cis-phytofluene + Plastoquinol  (intracellular)
   Genes: Anacy_3875

24. 15,9'-dicis-phytofluene:plastoquinone oxidoreductase, EC 1.3.5.5
   9,9',15-tri-cis-zeta-carotene + Plastoquinol <=> 15,9'-di-cis-phytofluene + Plastoquinone  (intracellular)
   Genes: Anacy_3875